AGORA2 Staphylococcus aureus subsp aureus 21310: Lysine metabolism
Organism: Staphylococcus aureus subsp aureus 21310
8 reactions and 9 genes.

reaction | equation | compartment | EC | gene rule | PMID
4HTHDS: 4-hydroxy-tetrahydrodipicolinate synthase | L-Aspartate 4-semialdehyde + Pyruvate <-> 4-hydroxy-tetrahydrodipicolinate + H2O + H+ | cytosol | - | 904760.3.2381.peg | -
4HTHDR: 4-hydroxy-tetrahydrodipicolinate reductase | 4-hydroxy-tetrahydrodipicolinate + H+ + NADH <-> H2O + NAD+ + 2,3,4,5-Tetrahydrodipicolinate | cytosol | - | 904760.3.2380.peg | -
26DAPLLATi: L,L-diaminopimelate aminotransferase (irreversible) | L-glutamate + H2O + H+ + 2,3,4,5-Tetrahydrodipicolinate -> LL-2,6-Diaminoheptanedioate + 2-Oxoglutarate | cytosol | - | 904760.3.2379.peg | -
DAPE: diaminopimelate epimerase | LL-2,6-Diaminoheptanedioate <-> meso-2,6-Diaminoheptanedioate | cytosol | 5.1.1.7 | SA21310_RS16035 | -
DAPDC: diaminopimelate decarboxylase | meso-2,6-Diaminoheptanedioate + H+ -> CO2 + L-lysine | cytosol | 4.1.1.20 | 904760.3.2016_21.peg or 904760.3.2443_21.peg | -
LYSDC: lysine decarboxylase | H+ + L-lysine -> 1,5-Diaminopentane + CO2 | cytosol | 4.1.1.18 | SA21310_RS07170 | -
ACEDIPIT: Acetyl-L,L-diaminopimelate aminotransferase | 2-Oxoglutarate + N6-Acetyl-LL-2,6-diaminoheptanedioate <-> N Acetyl L 2 amino 6 oxopimelate + L-glutamate | cytosol | 2.6.1.- | 904760.3.2378.peg | -
DAPDAi: N-acetyl-L,L-diaminopimelate deacetylase irreversible | H2O + N6-Acetyl-LL-2,6-diaminoheptanedioate -> LL-2,6-Diaminoheptanedioate + Acetate | cytosol | - | 904760.3.2377_18.peg | -